AGORA2 Streptococcus agalactiae GB00174: Pyrimidine catabolism
Organism: Streptococcus agalactiae GB00174
12 reactions and 12 genes.

- 2-Deoxy-5-hydroxymethylcytidine-5-diphosphate + ATP ⇌ 2-Deoxy-5-hydroxymethylcytidine-5-triphosphate + ADP in the cytosol. ATP:2-deoxy-5-hydroxymethylcytidine-5-diphosphate phosphotransferase, encoded by ndk.
- dCMP + H2O + H+ → dUMP + Ammonium in the cytosol. dCMP deaminase irreversible, encoded by SAG0313_RS115630.
- dUMP + H2O → Deoxyuridine + phosphate in the cytosol. 5-Nucleotidase (dUMP) (EC 3.1.3.5, 3.1.3.89), encoded by SAG0313_RS113870.
- dCTP + 2 H2O → dUMP + Ammonium + Diphosphate in the cytosol. dCTP aminohydrolase (dUMP-forming), encoded by WP_000526762.1 or SAG0313_RS112020.
- dUTP + H2O → dUMP + H+ + Diphosphate in the cytosol. DUTP Diphosphatase (EC 3.6.1.-, 3.6.1.23, 3.6.1.9), encoded by SAG0313_RS116360 or (SAG0313_RS116215 or WP_000905327.1).
- H2O + UMP → phosphate + Uridine in the cytosol. 5-Nucleotidase (UMP) (EC 3.1.3.5), encoded by SAG0313_RS113870.
- phosphate + Uridine ⇌ alpha-D-Ribose 1-phosphate + uracil in the cytosol. Pyrimidine-Nucleoside Phosphorylase (Uracil) (EC 2.4.2.2, 2.4.2.3), encoded by udp or SAG0313_RS112885 or SAG0313_RS118285.
- dCMP + H2O → Deoxycytidine + phosphate in the cytosol. 5-Nucleotidase (dCMP) (EC 3.1.3.5, 3.1.3.89), encoded by SAG0313_RS113870.
- Deoxycytidine + H2O + H+ → Deoxyuridine + Ammonium in the cytosol. Deoxycytidine Deaminase (EC 3.5.4.5), encoded by (SAG0313_RS112020 or WP_000526762.1) or SAG0313_RS116525.
- CMP + H2O → Cytidine + phosphate in the cytosol. 5-Nucleotidase (CMP) (EC 3.1.3.5, 3.1.3.91), encoded by SAG0313_RS113870.
- Cytidine + H2O + H+ → Ammonium + Uridine in the cytosol. Cytidine Deaminase (EC 3.5.4.5), encoded by (WP_000526762.1 or SAG0313_RS112020) or SAG0313_RS116525.
- dTMP + H2O → phosphate + Thymidine in the cytosol. 5-Nucleotidase (dTMP) (EC 3.1.3.35, 3.1.3.5, 3.1.3.89), encoded by SAG0313_RS113870.

Genes: ndk, WP_000526762.1, SAG0313_RS112020, SAG0313_RS116525, SAG0313_RS115630, SAG0313_RS116360, SAG0313_RS116215, WP_000905327.1, SAG0313_RS113870, udp, SAG0313_RS112885, SAG0313_RS118285